A KEGG organism pathway
Organism: Rickettsia rhipicephali (Prokaryotes > Bacteria > Alphaproteobacteria > Rickettsia)
The steps and any description are KEGG's general ones. This genome's genes are matched to them by orthology.

## Reaction sequence 1 (genes listed for only part of it)
Step 1: 2-Oxoglutarate + Enzyme N6-(lipoyl)lysine => [Dihydrolipoyllysine-residue succinyltransferase] S-succinyldihydrolipoyllysine. 2-Oxoglutarate + Thiamin diphosphate <=> 3-Carboxy-1-hydroxypropyl-ThPP + CO2 (R00621, EC 1.2.4.2). Catalysed by 2-oxoglutarate dehydrogenase E1 component: sucA (MCC_01825). Then: 3-Carboxy-1-hydroxypropyl-ThPP + Enzyme N6-(lipoyl)lysine <=> [Dihydrolipoyllysine-residue succinyltransferase] S-succinyldihydrolipoyllysine + Thiamin diphosphate (R03316, EC 1.2.4.2). Catalysed by 2-oxoglutarate dehydrogenase E1 component: sucA. Alternatively: 2-Oxoglutarate + Enzyme N6-(lipoyl)lysine <=> [Dihydrolipoyllysine-residue succinyltransferase] S-succinyldihydrolipoyllysine + CO2 (R01700, EC 1.2.4.2). Catalysed by 2-oxoglutarate dehydrogenase E1 component: sucA.
Step 2: [Dihydrolipoyllysine-residue succinyltransferase] S-succinyldihydrolipoyllysine => Succinyl-CoA + Enzyme N6-(dihydrolipoyl)lysine. Succinyl-CoA + Enzyme N6-(dihydrolipoyl)lysine <=> CoA + [Dihydrolipoyllysine-residue succinyltransferase] S-succinyldihydrolipoyllysine (R02570, EC 2.3.1.61). Catalysed by 2-oxoglutarate dehydrogenase E2 component (dihydrolipoamide succinyltransferase): MCC_01820.
Step 3: Enzyme N6-(dihydrolipoyl)lysine => Enzyme N6-(lipoyl)lysine. Reaction R07618. No gene is listed for this step.
Step 4: Succinyl-CoA <=> Succinate. ATP + Succinate + CoA <=> ADP + Orthophosphate + Succinyl-CoA (R00405, EC 6.2.1.5). Catalysed by succinyl-CoA synthetase alpha subunit: MCC_03900; succinyl-CoA synthetase beta subunit: sucC (MCC_03905).
Step 5: Succinate <=> Fumarate. Quinone + Succinate <=> Hydroquinone + Fumarate (R02164, EC 1.3.5.1). Catalysed by succinate dehydrogenase flavoprotein subunit: sdhA (MCC_01495); succinate dehydrogenase iron-sulfur subunit: sdhB (MCC_00925); succinate dehydrogenase cytochrome b subunit: MCC_01485; succinate dehydrogenase membrane anchor subunit: MCC_01490.
Step 6: Fumarate <=> (S)-Malate. (S)-Malate <=> Fumarate + H2O (R01082, EC 4.2.1.2). Catalysed by fumarate hydratase, class II: fumC (MCC_06215).
Step 7: (S)-Malate <=> Oxaloacetate. (S)-Malate + NAD+ <=> Oxaloacetate + NADH + H+ (R00342, EC 1.1.1.37). Catalysed by malate dehydrogenase: MCC_03470.

## Reaction sequence 2
Step 1: Oxaloacetate + Acetyl-CoA <=> Citrate. Citrate + CoA <=> Acetyl-CoA + H2O + Oxaloacetate (R00351, EC 2.3.3.1). Catalysed by citrate synthase: gltA (MCC_00125).
Step 2: Citrate => Isocitrate. Citrate <=> cis-Aconitate + H2O (R01325, EC 4.2.1.3). Catalysed by aconitate hydratase A / 2-methylisocitrate dehydratase: MCC_07340. Then: Isocitrate <=> cis-Aconitate + H2O (R01900, EC 4.2.1.3). Catalysed by aconitate hydratase A / 2-methylisocitrate dehydratase: MCC_07340. Alternatively: Citrate <=> Isocitrate (R01324, EC 4.2.1.3). Catalysed by aconitate hydratase A / 2-methylisocitrate dehydratase: MCC_07340.
Step 3: Isocitrate => 2-Oxoglutarate. Isocitrate + NADP+ <=> Oxalosuccinate + NADPH + H+ (R01899, EC 1.1.1.42). Catalysed by isocitrate dehydrogenase: MCC_02560. Then: Oxalosuccinate <=> 2-Oxoglutarate + CO2 (R00268, EC 1.1.1.42). Catalysed by isocitrate dehydrogenase: MCC_02560. Alternatively: Isocitrate + NADP+ <=> 2-Oxoglutarate + CO2 + NADPH + H+ (R00267, EC 1.1.1.42). Catalysed by isocitrate dehydrogenase: MCC_02560.

## Reaction sequence 3
Step 1: (S)-Malate <=> Pyruvate + CO2. (S)-Malate + NADP+ <=> Pyruvate + CO2 + NADPH + H+ (R00216, EC 1.1.1.40). Catalysed by malate dehydrogenase (oxaloacetate-decarboxylating)(NADP+): MCC_03420.
Step 2: Pyruvate => Phosphoenolpyruvate. ATP + Pyruvate + Orthophosphate <=> AMP + Phosphoenolpyruvate + Diphosphate (R00206, EC 2.7.9.1). Catalysed by pyruvate, orthophosphate dikinase: MCC_04360.

## Further reactions
  Propanoyl-CoA => (S)-Methylmalonyl-CoA. ATP + Propanoyl-CoA + HCO3- <=> ADP + Orthophosphate + (S)-Methylmalonyl-CoA (R01859, EC 6.4.1.3). Catalysed by propionyl-CoA carboxylase alpha subunit: MCC_05915; propionyl-CoA carboxylase beta subunit: MCC_05920.
  D-Ribose 5-phosphate <=> D-Ribulose 5-phosphate (R01056, EC 5.3.1.6). Catalysed by ribose 5-phosphate isomerase B: MCC_02850.
  Glycine => L-Serine. 5,10-Methylenetetrahydrofolate + Glycine + H2O <=> Tetrahydrofolate + L-Serine (R00945, EC 2.1.2.1). Catalysed by glycine hydroxymethyltransferase: glyA (MCC_06910).
  10-Formyltetrahydrofolate => 5,10-Methenyltetrahydrofolate. 5,10-Methenyltetrahydrofolate + H2O <=> 10-Formyltetrahydrofolate + H+ (R01655, EC 3.5.4.9). Catalysed by methylenetetrahydrofolate dehydrogenase (NADP+) / methenyltetrahydrofolate cyclohydrolase: MCC_04110.
  5,10-Methenyltetrahydrofolate => 5,10-Methylenetetrahydrofolate. 5,10-Methylenetetrahydrofolate + NADP+ <=> 5,10-Methenyltetrahydrofolate + NADPH (R01220, EC 1.5.1.5). Catalysed by methylenetetrahydrofolate dehydrogenase (NADP+) / methenyltetrahydrofolate cyclohydrolase: MCC_04110.
  (Z)-But-2-ene-1,2,3-tricarboxylate <=> (2S,3R)-3-Hydroxybutane-1,2,3-tricarboxylate. (2S,3R)-3-Hydroxybutane-1,2,3-tricarboxylate <=> (Z)-But-2-ene-1,2,3-tricarboxylate + H2O (R04425, EC 4.2.1.99). Catalysed by aconitate hydratase A / 2-methylisocitrate dehydratase: MCC_07340.
  Pyruvate => Acetyl-CoA. Pyruvate + CoA + NAD+ <=> Acetyl-CoA + CO2 + NADH + H+ (R00209, EC 1.2.1.104). Catalysed by pyruvate dehydrogenase E1 component subunit alpha: MCC_02520; pyruvate dehydrogenase E1 component subunit beta: MCC_02525; pyruvate dehydrogenase E2 component (dihydrolipoyllysine-residue acetyltransferase): MCC_04495.
  2-Oxoglutarate => Succinyl-CoA. 2-Oxoglutarate + CoA + NAD+ <=> Succinyl-CoA + CO2 + NADH + H+ (R08549, EC 1.2.1.105). Catalysed by 2-oxoglutarate dehydrogenase E1 component: sucA; 2-oxoglutarate dehydrogenase E2 component (dihydrolipoamide succinyltransferase): MCC_01820.

This pathway is Carbon metabolism - Rickettsia rhipicephali.
KEGG pathway rre01200
Class: Pathway map

## Modules complete in this genome
  Citrate cycle, first carbon oxidation, oxaloacetate => 2-oxoglutarate (M00010)
  Citrate cycle, second carbon oxidation, 2-oxoglutarate => oxaloacetate (M00011)
  CAM (Crassulacean acid metabolism), light (M00169)
